AGORA2 Acinetobacter baumannii W7282: Fructose and mannose metabolism
Organism: Acinetobacter baumannii W7282
3 reactions and 4 genes.

1. D-Fructose 1-Phosphate D-Glyceraldehyde-3-Phosphate-Lyase, EC 4.1.2.13
   D-Fructose 1-phosphate ⇌ Dihydroxyacetone phosphate + D-Glyceraldehyde  (cytosol)
   Genes: W7282_RS0117860

2. Phosphomannomutase, EC 5.4.2.8
   D-Mannose 1-phosphate ⇌ D-Mannose 6-phosphate  (cytosol)
   Genes: W7282_RS0110435 or W7282_RS0104920

3. Mannose-6-Phosphate Isomerase, EC 5.3.1.8
   D-Mannose 6-phosphate ⇌ D-Fructose 6-phosphate  (cytosol)
   Genes: W7282_RS0108560